mitochondrial NADPH production (yeast) in Limosilactobacillus reuteri
Subsystem of I49 (AGStecher/OMM12-Resource), a genome-scale metabolic model of Limosilactobacillus reuteri. It holds 34 reactions and 4 genes.

1. ATP:NAD+ 2'-phosphotransferase (rxn00077_c0), EC 2.7.1.23
   ATP + NAD -> H+ + ADP + NADP  (cytosol)
   Genes: QQR15021_1

2. ATP:NADH 2'-phosphotransferase (rxn00078_c0), EC 2.7.1.86, 2.7.1.96
   ATP + NADH -> H+ + ADP + NADPH  (cytosol)
   Genes: QQR14293_1

3. 2,5-dioxopentanoate:NADP+ 5-oxidoreductase (rxn00196_c0), EC 1.2.1.26
   H2O + NADP + 2,5-Dioxopentanoate <-> 2 H+ + 2-Oxoglutarate + NADPH  (cytosol)
   Genes: QQR15551_1

4. Acetaldehyde:NAD+ oxidoreductase (rxn00506_c0), EC 1.2.1.3, 1.1.1.70
   H2O + NAD + Acetaldehyde -> 2 H+ + NADH + Acetate  (cytosol)
   Genes: QQR15551_1

5. Acetaldehyde:NADP+ oxidoreductase (rxn00507_c0), EC 1.2.1.4
   H2O + NADP + Acetaldehyde -> 2 H+ + NADPH + Acetate  (cytosol)
   Genes: QQR15551_1

6. 3-aminopropanal:NAD+ oxidoreductase (rxn00653_c0), EC 1.2.1.3, 1.1.1.70
   2 H+ + NADH + beta-Alanine <-> H2O + NAD + 3-Aminopropanal  (cytosol)
   Genes: QQR15551_1

7. D-Glyceraldehyde:NAD+ oxidoreductase (rxn01286_c0), EC 1.2.1.3, 1.1.1.70
   H2O + NAD + D-Glyceraldehyde -> 2 H+ + NADH + Glycerate  (cytosol)
   Genes: QQR15551_1

8. 4-Aminobutyraldehyde:NAD+ oxidoreductase (rxn01459_c0), EC 1.2.1.3, 1.1.1.70
   H2O + NADP + 4-Aminobutanal -> 2 H+ + NADPH + GABA  (cytosol)
   Genes: QQR15551_1

9. 4-aminobutanal:NAD+ 1-oxidoreductase (rxn01851_c0), EC 1.2.1.3, 1.1.1.70
   H2O + NAD + 4-Aminobutanal -> 2 H+ + NADH + GABA  (cytosol)
   Genes: QQR15551_1

10. Indole-3-acetaldehyde:NAD+ oxidoreductase (rxn01937_c0), EC 1.2.1.3, 1.1.1.70
   H2O + NAD + Indoleacetaldehyde <-> 2 H+ + NADH + Indoleacetate  (cytosol)
   Genes: QQR15551_1

11. 2-Propyn-1-al:NAD+ oxidoreductase (rxn02106_c0), EC 1.2.1.3, 1.1.1.70
   H2O + NAD + 2-Propyn-1-al <-> 2 H+ + NADH + Propynoate  (cytosol)
   Genes: QQR15551_1

12. D-Glucuronolactone:NAD+ oxidoreductase (rxn02122_c0), EC 1.2.1.3, 1.1.1.70
   2 H2O + NAD + Glucurone -> 3 H+ + NADH + D-Glucarate  (cytosol)
   Genes: QQR15551_1

13. 4-Trimethylammoniobutanal:NAD+ 1-oxidoreductase (rxn02350_c0), EC 1.2.1.3, 1.1.1.70
   H2O + NAD + 4-Trimethylammoniobutanal <-> 2 H+ + NADH + gamma-butyrobetaine  (cytosol)
   Genes: QQR15551_1

14. 3,4-Dihydroxyphenylacetaldehyde:NAD+ oxidoreductase (rxn02364_c0), EC 1.2.1.3, 1.1.1.70
   H2O + NAD + Protocatechuatealdehyde <-> 2 H+ + NADH + Homoprotocatechuate  (cytosol)
   Genes: QQR15551_1

15. (S)-Methylmalonate semialdehyde:NAD+ oxidoreductase (rxn02729_c0), EC 1.2.1.3, 1.1.1.70
   H2O + NAD + 3-Oxo-2-methylpropanoate <-> 2 H+ + NADH + Methylmalonate  (cytosol)
   Genes: QQR15551_1

16. Imidazole acetaldehyde:NAD+ oxidoreductase (rxn02853_c0), EC 1.2.1.3, 1.1.1.70
   H2O + NAD + Imidazole acetaldehyde <-> 2 H+ + NADH + 4-Imidazoleacetate  (cytosol)
   Genes: QQR15551_1

17. 3alpha,7alpha-Dihydroxy-5beta-cholestan-26-al:NAD+ oxidoreductase (rxn03106_c0), EC 1.2.1.3, 1.1.1.70
   H2O + NAD + 3alpha,7alpha-Dihydroxy-5beta-cholestan-26-al <-> 2 H+ + NADH + 3alpha,7alpha-Dihydroxy-5beta-cholestanate  (cytosol)
   Genes: QQR15551_1

18. 3,4-Dihydroxymandelaldehyde:NAD+ oxidoreductase (rxn03335_c0), EC 1.2.1.3, 1.1.1.70
   H2O + NAD + 3,4-Dihydroxymandelaldehyde <-> 2 H+ + NADH + Dihydroxymandelic acid  (cytosol)
   Genes: QQR15551_1

19. 3-Methoxy-4-hydroxyphenylglycolaldehyde:NAD+ oxidoreductase (rxn03343_c0), EC 1.2.1.3, 1.1.1.70
   H2O + NAD + 3-Methoxy-4-hydroxyphenylglycolaldehyde <-> 2 H+ + NADH + Vanillylmandelic acid  (cytosol)
   Genes: QQR15551_1

20. 5-Hydroxyindoleacetaldehyde:NAD+ oxidoreductase (rxn03354_c0), EC 1.2.1.3, 1.1.1.70
   H2O + NAD + 5-Hydroxyindoleacetaldehyde <-> 2 H+ + NADH + 5-Hydroxyindoleacetate  (cytosol)
   Genes: QQR15551_1

21. N4-Acetylaminobutanal:NAD+ oxidoreductase (rxn03423_c0), EC 1.2.1.3, 1.1.1.70
   H2O + NAD + N4-Acetylaminobutanal <-> 2 H+ + NADH + 4-Acetamidobutanoate  (cytosol)
   Genes: QQR15551_1

22. 6-Oxohexanoate:NADP oxidoreductase (rxn03455_c0), EC 1.2.1.4
   H2O + NADP + 6-Oxohexanoate <-> 2 H+ + NADPH + Adipate  (cytosol)
   Genes: QQR15551_1

23. Chloroacetaldehyde:NAD+ oxidoreductase (rxn03598_c0), EC 1.2.1.3, 1.1.1.70
   H2O + NAD + 2-Chloroethanal <-> 2 H+ + NADH + Chloroacetic acid  (cytosol)
   Genes: QQR15551_1

24. Aldehyde:NAD+ oxidoreductase (rxn04234_c0), EC 1.2.1.3, 1.1.1.70
   H2O + NAD + Perillaldehyde <-> 2 H+ + NADH + Perillic acid  (cytosol)
   Genes: QQR15551_1

25. NADH:ubiquinone oxidoreductase (rxn06108_c0), EC 1.6.5.9
   H+ + NADH + Q -> NAD + QH2  (cytosol)
   Genes: QQR15087_1

26. 1-octanal dehydrogenase (NAD+) (rxn09975_c0), EC 1.2.1.3, 1.1.1.70
   H2O + NAD + octanal <-> 2 H+ + NADH + octanoate  (cytosol)
   Genes: QQR15551_1

27. fatty aldehyde dehydrogenase (rxn19124_c0), EC 1.2.1.3, 1.1.1.70
   H2O + NAD + 1-Octanal <-> 2 H+ + NADH + octanoate  (cytosol)
   Genes: QQR15551_1

28. NAD kinase (GTP) (rxn10056_c0), EC 2.7.1.23
   NAD + GTP -> H+ + NADP + GDP  (cytosol)
   Genes: QQR15021_1

29. NAD kinase (dATP) (rxn10057_c0), EC 2.7.1.23
   NAD + dATP -> H+ + NADP + dADP  (cytosol)
   Genes: QQR15021_1

30. NAD kinase (dGTP) (rxn10058_c0), EC 2.7.1.23
   NAD + dGTP -> H+ + NADP + dGDP  (cytosol)
   Genes: QQR15021_1

31. NAD kinase (dCTP) (rxn10059_c0), EC 2.7.1.23
   NAD + dCTP -> H+ + NADP + dCDP  (cytosol)
   Genes: QQR15021_1

32. NAD kinase (dTTP) (rxn10060_c0), EC 2.7.1.23
   NAD + TTP -> H+ + NADP + dTDP  (cytosol)
   Genes: QQR15021_1

33. 3-Butyn-1-al:NAD+ oxidoreductase (rxn33160_c0), EC 1.2.1.3, 1.1.1.70
   H2O + NAD + 3-Butyn-1-al <-> 2 H+ + NADH + 3-Butynoate  (cytosol)
   Genes: QQR15551_1

34. DPNH-coenzyme Q reductase (rxn37813_c0), EC 1.6.5.9
   H+ + NADH + Ubiquinone-8 -> NAD + Ubiquinol-8  (cytosol)
   Genes: QQR15087_1

Genes: QQR15021_1, QQR14293_1, QQR15551_1, QQR15087_1